AGORA2 Salmonella enterica subsp enterica serovar Paratyphi A str GZ9A00052: Vitamin B12 metabolism
Organism: Salmonella enterica subsp enterica serovar Paratyphi A str GZ9A00052
36 reactions and 28 genes.

1. Cobinamide adenyltransferase (CBIAT), EC 2.5.1.17
   ATP + Cobinamide + H+ ⇌ Adenosyl cobinamide + triphosphate(5-)  (cytosol)
   Genes: GZSPA_RS11920
   MetaNetX MNXR81868

2. Adenosyl cobinamide kinase (ADOCBIK), EC 2.7.1.156
   Adenosyl cobinamide + ATP → Adenosyl cobinamide phosphate + ADP + H+  (cytosol)
   Genes: GZSPA_RS0104695
   MetaNetX MNXR81559

3. Adenosyl cobinamide phosphate guanyltransferase (ACBIPGT), EC 2.7.1.156
   Adenosyl cobinamide phosphate + GTP + H+ → Adenosine-GDP-cobinamide + Diphosphate  (cytosol)
   Genes: 1072569.3.833_35.peg
   MetaNetX MNXR356

4. Adenosylcobalamin 5-phosphate synthase (ADOCBLS), EC 3.1.3.73
   Adenosine-GDP-cobinamide + N1-(alpha-D-ribosyl)-5,6-dimethylbenzimidazole → Adenosylcobalamin + GMP + H+  (cytosol)
   Genes: 1072569.3.834_37.peg
   MetaNetX MNXR81563

5. Adenosyl cobinamide kinase (GTP) (ADOCBIK2), EC 2.7.1.156
   Adenosyl cobinamide + GTP → Adenosyl cobinamide phosphate + GDP + H+  (cytosol)
   Genes: GZSPA_RS0104695
   MetaNetX MNXR85460

6. NADH cobIIalamin oxidoreductase (CBL2D), EC 1.16.1.4
   2 Cob(I)alamin + H+ + NAD+ ⇌ 2 Cob(II)alamin + NADH  (cytosol)
   Genes: GZSPA_RS10435
   MetaNetX MNXR84736

7. precorrin-3B C17-methyltransferase (CPC3MT), EC 2.1.1.131
   S-Adenosyl-L-methionine + cobalt-precorrin 3 → S-Adenosyl-L-homocysteine + cobalt-precorrin 4  (cytosol)
   Genes: 1072569.3.823_9.peg or 1072569.3.824_9.peg
   MetaNetX MNXR68567

8. S adenosyl L methionine precorrin 1 C methyltransferase (P1CM)
   S-Adenosyl-L-methionine + Precorrin 1 ⇌ S-Adenosyl-L-homocysteine + dihydrosirohydrochlorin  (cytosol)
   Genes: GZSPA_RS21960
   MetaNetX MNXR6043

9. S adenosyl L methionine uroporphyrinogen III C methyltransferase (UPP3MT3)
   S-Adenosyl-L-methionine + Uroporphyrinogen III ⇌ S-Adenosyl-L-homocysteine + H+ + Precorrin 1  (cytosol)
   Genes: GZSPA_RS21960
   MetaNetX MNXR5475

10. precorrin-2 C20-methyltransferase (PC20M), EC 2.1.1.130
   S-Adenosyl-L-methionine + dihydrosirohydrochlorin → S-Adenosyl-L-homocysteine + H+ + Precorrin 3 A  (cytosol)
   Genes: 1072569.3.827.peg
   MetaNetX MNXR4115

11. sirohydrochlorin dehydrogenase (NAD) (SHCHD2), EC 1.3.1.76, 2.1.1.107
   dihydrosirohydrochlorin + NAD+ → H+ + NADH + sirohydrochlorin  (cytosol)
   Genes: 1072569.3.3481_1_2.peg or 1072569.3.3481_1_2.peg
   MetaNetX MNXR69898

12. sirohydrochlorin cobaltochelatase, irreversible (SHCHCC2), EC 4.99.1.3
   Co2+ + sirohydrochlorin → cobalt-precorrin 2 + H+  (cytosol)
   Genes: 1072569.3.826_3.peg
   MetaNetX MNXR85382

13. sirohydrochlorin ferrochelatase (SHCHF), EC 2.1.1.107, 1.3.1.76, 4.99.1.4
   Fe2+ + sirohydrochlorin → 3 H+ + Siroheme  (cytosol)
   Genes: GZSPA_RS21960 or GZSPA_RS10560
   MetaNetX MNXR69900

14. precorrin-4 C11-methyltransferase (CPC4MT), EC 2.1.1.133
   S-Adenosyl-L-methionine + cobalt-precorrin 4 → S-Adenosyl-L-homocysteine + cobalt-precorrin 5 + H+  (cytosol)
   MetaNetX MNXR68568

15. precorrin-5 C1-methyltransferase (CPC5MT), EC 2.1.1.-
   S-Adenosyl-L-methionine + cobalt-precorrin 5 + H2O → Acetaldehyde + S-Adenosyl-L-homocysteine + cobalt-precorrin 6 + H+  (cytosol)
   MetaNetX MNXR68569

16. precorrin-6A reductase (CPC6R), EC 1.3.1.54
   cobalt-precorrin 6 + H+ + NADPH → cobalt-dihydro-precorrin 6 + NADP+  (cytosol)
   Genes: 1072569.3.825_15.peg
   MetaNetX MNXR82030

17. precorrin-6Y C5,15-methyltransferase (decarboxylating) (CPC6MT), EC 2.1.1.132
   2 S-Adenosyl-L-methionine + cobalt-dihydro-precorrin 6 → 2 S-Adenosyl-L-homocysteine + CO2 + cobalt-precorrin 8 + H+  (cytosol)
   Genes: 1072569.3.820_21.peg
   MetaNetX MNXR71639

18. precorrin-8X methylmutase (CPC8MM), EC 5.4.1.2
   cobalt-precorrin 8 ⇌ Cobyrinate  (cytosol)
   Genes: 1072569.3.818_24.peg
   MetaNetX MNXR82041

19. Cob(II)yrinate a,c-diamide synthase (glutamine-hydrolysing) (CYRDAS), EC 6.3.1.-
   2 ATP + Cobyrinate + 2 L-glutamine + H2O → 2 ADP + Cob(II)yrinate a,c diamide + 2 L-glutamate + H+ + Diphosphate  (cytosol)
   Genes: 1072569.3.816_27.peg
   MetaNetX MNXR82083

20. cob(II)yrinic acid a,c-diamide reductase (CYRDAR), EC 1.16.8.1
   2 Cob(II)yrinate a,c diamide + NADH → 2 Cob(I)yrinate a,c diamide + H+ + NAD+  (cytosol)
   MetaNetX MNXR71302

21. cob(I)yrinic acid a,c-diamide adenosyltransferase (CYRDAAT), EC 2.5.1.17
   ATP + Cob(I)yrinate a,c diamide + H+ → Adenosyl cobyrinate diamide + triphosphate(5-)  (cytosol)
   Genes: 1072569.3.1159_29.peg or 1072569.3.801_31.peg
   MetaNetX MNXR82082

22. adenosylcobyric acid synthase (glutamine-hydrolysing) (ADCYRS), EC 6.3.5.10
   Adenosyl cobyrinate diamide + 4 ATP + 4 L-glutamine + 4 H2O → adenosyl-cobyric acid + 4 ADP + 4 L-glutamate + 4 H+ + 4 phosphate  (cytosol)
   Genes: 1072569.3.832.peg
   MetaNetX MNXR81554

23. adenosylcobinamide-phosphate synthase (ADCPS1), EC 6.3.1.10
   adenosyl-cobyric acid + 1-Aminopropan-2-ol + ATP → Adenosyl cobinamide + ADP + H+ + phosphate  (cytosol)
   Genes: 1072569.3.1680.peg
   MetaNetX MNXR81553

24. adenosylcobinamide-phosphate synthase (ADCPS2), EC 6.3.1.10
   adenosyl-cobyric acid + D-1-Aminopropan-2-ol O-phosphate + ATP → Adenosyl cobinamide phosphate + ADP + H+ + phosphate  (cytosol)
   Genes: 1072569.3.817_33.peg
   MetaNetX MNXR469

25. Precorrin-5 C1-methyltransferase, step 2 (CPC5MT2)
   S-Adenosyl-L-methionine + Cobalt-precorrin-5b → S-Adenosyl-L-homocysteine + cobalt-precorrin 6  (cytosol)
   Genes: 1072569.3.819_13.peg
   MetaNetX MNXR71638

26. Oxygen Independent coproporphyrinogen-III oxidase (CPPPGO2), EC 1.3.99.22
   2 S-Adenosyl-L-methionine + Coproporphyrinogen III → 2 CO2 + 2 5-Deoxyadenosine + 2 L-methionine + Protoporphyrinogen IX  (cytosol)
   Genes: GZSPA_RS24170
   MetaNetX MNXR1273

27. protoporphyrinogen oxidase (anaerobic) (PPPGO3), EC 1.3.3.4
   3 Fumarate + Protoporphyrinogen IX → Protoporphyrin + 3 Succinate  (cytosol)
   Genes: GZSPA_RS24105
   MetaNetX MNXR69778

28. L threonine kinase (LTHRK), EC 2.7.1.177
   ATP + L-threonine → ADP + H+ + L-Threonine O-3-phosphate  (cytosol)
   MetaNetX MNXR27465

29. threonine-phosphate decarboxylase (THRPD), EC 4.1.1.81
   H+ + L-Threonine O-3-phosphate → D-1-Aminopropan-2-ol O-phosphate + CO2  (cytosol)
   Genes: 1072569.3.2155.peg
   MetaNetX MNXR5061

30. precorrin-3B C17-methyltransferase (PC17M), EC 2.1.1.131
   S-Adenosyl-L-methionine + Precorrin 3B → S-Adenosyl-L-homocysteine + 3 H+ + Precorrin 4  (cytosol)
   Genes: 1072569.3.823_9.peg or 1072569.3.824_9.peg
   MetaNetX MNXR4114

31. precorrin-4 C11-methyltransferase (PC11M), EC 2.1.1.133
   S-Adenosyl-L-methionine + Precorrin 4 → S-Adenosyl-L-homocysteine + H+ + Precorrin 5  (cytosol)
   Genes: 1072569.3.822.peg
   MetaNetX MNXR4113

32. precorrin-6A reductase (PC6AR), EC 1.3.1.54
   H+ + NADPH + Precorrin 6A → NADP+ + Precorrin 6B  (cytosol)
   Genes: 1072569.3.825_15.peg
   MetaNetX MNXR83575

33. precorrin-6Y C5,15-methyltransferase (decarboxylating) (PC6YM), EC 2.1.1.132
   2 S-Adenosyl-L-methionine + Precorrin 6B → 2 S-Adenosyl-L-homocysteine + CO2 + 2 H+ + Precorrin 8  (cytosol)
   Genes: 1072569.3.821_17.peg
   MetaNetX MNXR82040

34. precorrin-8X methylmutase (PC8XM), EC 5.4.1.2
   H+ + Precorrin 8 → Hydrogenobyrinate  (cytosol)
   Genes: 1072569.3.818_24.peg
   MetaNetX MNXR83577

35. Hydrogenobyrinate  <=> Hydrogenobyrinate a,c diamide (R05224), EC 6.3.5.9, 6.3.5.11
   2 ATP + 2 L-glutamine + H2O + Hydrogenobyrinate → 2 ADP + 2 L-glutamate + H+ + Hydrogenobyrinate a,c diamide + Diphosphate  (cytosol)
   Genes: 1072569.3.816_27.peg
   MetaNetX MNXR69835

36. alpha-ribazole 5-phosphate phosphatase (RZ5PP), EC 3.1.3.-
   N1-(5-Phospho-alpha-D-ribosyl)-5,6-dimethylbenzimidazole + H2O → phosphate + N1-(alpha-D-ribosyl)-5,6-dimethylbenzimidazole  (cytosol)
   Genes: GZSPA_RS16135
   MetaNetX MNXR4671